Pathway: Arginine biosynthesis - Lactobacillus amylovorus GRL1118
KEGG pathway lay00220
Organism: Lactobacillus amylovorus GRL1118 (Prokaryotes > Bacteria > Bacilli > Lactobacillus)
Derived from the reference map by orthology, which does not show that the pathway is active here.
Class: Metabolism > Amino acid metabolism

Ornithine-ammonia cycle (module M00978, partly present)
Step 1: Ammonia => L-Glutamine. ATP + L-Glutamate + Ammonia <=> ADP + Orthophosphate + L-Glutamine (R00253, EC 6.3.1.2). Catalysed by glutamine synthetase: LAB52_07580.
Step 2: L-Glutamine => Carbamoyl phosphate. 2 ATP + L-Glutamine + HCO3- + H2O <=> 2 ADP + Orthophosphate + L-Glutamate + Carbamoyl phosphate (R00575, EC 6.3.5.5). Catalysed by carbamoyl-phosphate synthase large subunit: carB (LAB52_05855), carB (LAB52_07005); carbamoyl-phosphate synthase small subunit: LAB52_05860, LAB52_07010.
Step 3: Carbamoyl phosphate => L-Citrulline. Carbamoyl phosphate + L-Ornithine <=> Orthophosphate + L-Citrulline (R01398, EC 2.1.3.3). Catalysed by ornithine carbamoyltransferase: LAB52_06320.
Step 4: L-Citrulline => N-(L-Arginino)succinate. Reaction R01954. No gene is listed for this step.
Step 5: N-(L-Arginino)succinate => L-Arginine. Reaction R01086. No gene is listed for this step.
Step 6: L-Arginine => CO2 + Ammonia. Reaction R13308. No gene is listed for this step.

Further reactions
Ammonia <=> Carbamoyl phosphate. ATP + Ammonia + HCO3- <=> ADP + Carbamoyl phosphate + H2O (R00150, EC 2.7.2.2). Catalysed by carbamate kinase: LAB52_06315.
L-Arginine <=> L-Citrulline. L-Arginine + H2O <=> L-Citrulline + Ammonia (R00552, EC 3.5.3.6). Catalysed by arginine deiminase: LAB52_06325.
L-Glutamine => Ammonia. L-Glutamine + H2O <=> L-Glutamate + Ammonia (R00256, EC 3.5.1.2, 6.3.5.5). Catalysed by carbamoyl-phosphate synthase large subunit: carB; carbamoyl-phosphate synthase small subunit: LAB52_05860, LAB52_07010; phosphoribosylformylglycinamidine synthase subunit PurQ / glutaminase: LAB52_07845.
